Alanine and Aspartate Metabolism in an organism or community that the file does not name
Subsystem of SRR9222406.asm1 (Gibbons-Lab/2021_microbiome_course_data), a genome-scale metabolic model of an organism or community that the file does not name. It holds 10 reactions and 25 genes.
The model file names no subsystems; reactions are grouped by the subsystem or pathway that their identifiers have in BiGG, VMH, KEGG or MetaCyc, so a group may be only a fragment of its pathway.

1. Alanine racemase (ALAR), EC 5.1.1.1
   L-Alanine <=> D-Alanine  (cytosol)
   Genes: k141_429_26 or k141_683_108 or k141_691_24 or k141_824_3

2. L-alanine transaminase (ALATA_L), EC 2.6.1.2
   2-Oxoglutarate + L-Alanine <=> L-Glutamate + Pyruvate  (cytosol)
   Genes: k141_394_88 or k141_429_128 or k141_478_17 or k141_74_49 or k141_74_54 or k141_823_21

3. Aspartate transaminase (ASPTA), EC 2.6.1.1
   2-Oxoglutarate + L-Aspartate <=> L-Glutamate + Oxaloacetate  (cytosol)
   Genes: k141_373_46 or k141_394_88 or k141_429_128 or k141_432_162 or k141_432_273 or k141_500_6 or k141_74_49 or k141_74_54 or k141_823_21

4. L-asparaginase (ASNNpp), EC 3.5.1.1, 3.5.1.38, 3.5.5.4
   L-Asparagine + H2O => L-Aspartate + Ammonium  (periplasm)
   Genes: k141_243_123 or k141_245_2

5. Aspartate racemase (ASPR), EC 5.1.1.13
   D-Aspartate <=> L-Aspartate  (cytosol)
   Genes: k141_508_9

6. Asparagine synthase (glutamine-hydrolysing) (ASNS1), EC 6.3.5.4
   L-Aspartate + ATP + L-Glutamine + H2O => AMP + L-Asparagine + L-Glutamate + H+ + Diphosphate  (cytosol)
   Genes: k141_446_64 or k141_648_108 or k141_812_41

7. L-asparaginase (ASNN), EC 3.5.1.1, 3.5.1.38, 3.5.5.4
   L-Asparagine + H2O => L-Aspartate + Ammonium  (cytosol)
   Genes: k141_243_123 or k141_245_2 or k141_330_35 or k141_446_64

8. Asparagine synthetase (ASNS2), EC 6.3.1.1, 6.3.5.4
   L-Aspartate + ATP + Ammonium => AMP + L-Asparagine + H+ + Diphosphate  (cytosol)
   Genes: k141_245_2 or k141_446_93 or k141_812_41

9. L-aspartate oxidase (ASPO1), EC 1.4.3.16, 1.4.3.2
   L-Aspartate + H2O + O2 => Hydrogen peroxide + Ammonium + Oxaloacetate  (cytosol)
   Genes: k141_761_55

10. L-aspartase (ASPT), EC 4.3.1.1
   L-Aspartate => Fumarate + Ammonium  (cytosol)
   Genes: k141_190_26 or k141_429_10